One subsystem of AGORA2 Campylobacter jejuni subsp jejuni ICDCCJ07001, a genome-scale metabolic model of Campylobacter jejuni subsp jejuni ICDCCJ07001, version 2.01: 12 reactions and 10 genes.

1. ATP phosphoribosyltransferase, EC 2.4.2.17
   ATP + 5-Phospho-alpha-D-ribose 1-diphosphate -> Diphosphate + 1-(5-Phosphoribosyl)-ATP  (cytosol)
   Genes: 757425.3.1768_1.peg

2. phosphoribosyl-ATP pyrophosphatase, EC 3.6.1.31
   Water + 1-(5-Phosphoribosyl)-ATP -> proton + Diphosphate + 1-(5-Phosphoribosyl)-AMP  (cytosol)
   Genes: 757425.3.1775_5_4.peg

3. phosphoribosyl-AMP cyclohydrolase, EC 3.5.4.19
   Water + 1-(5-Phosphoribosyl)-AMP -> 1-(5-Phosphoribosyl)-5-[(5-phosphoribosylamino)methylideneamino]imidazole-4-carboxamide  (cytosol)
   Genes: 757425.3.1775_5_4.peg

4. 1-(5-phosphoribosyl)-5-[(5-phosphoribosylamino)methylideneamino)imidazole-4-carboxamide isomerase, EC 5.3.1.16
   1-(5-Phosphoribosyl)-5-[(5-phosphoribosylamino)methylideneamino]imidazole-4-carboxamide <-> 5-[(5-phospho-1-deoxyribulos-1-ylamino)methylideneamino]-1-(5-phosphoribosyl)imidazole-4-carboxamide  (cytosol)
   Genes: 757425.3.1772_6.peg

5. Imidazole-glycerol-3-phosphate synthase, EC 2.4.2.-
   L-glutamine + 5-[(5-phospho-1-deoxyribulos-1-ylamino)methylideneamino]-1-(5-phosphoribosyl)imidazole-4-carboxamide -> 5-Amino-1-(5-Phospho-D-ribosyl)imidazole-4-carboxamide + D-erythro-1-(Imidazol-4-yl)glycerol 3-phosphate + L-glutamate + proton  (cytosol)
   Genes: 757425.3.1476_7.peg or 757425.3.1771_7.peg

6. imidazoleglycerol-phosphate dehydratase, EC 4.2.1.19
   D-erythro-1-(Imidazol-4-yl)glycerol 3-phosphate -> Water + 3-(Imidazol-4-yl)-2-oxopropyl phosphate  (cytosol)
   Genes: 757425.3.1770_11_8.peg

7. Histidinol-phosphate aminotransferase (EC 2.6.1.9)
   2-Oxoglutarate + L-Histidinol phosphate <-> L-glutamate + 3-(Imidazol-4-yl)-2-oxopropyl phosphate  (cytosol)
   Genes: 757425.3.369_9.peg

8. histidinol-phosphatase, EC 3.1.3.15
   Water + L-Histidinol phosphate -> L-Histidinol + hydrogenphosphate  (cytosol)
   Genes: 757425.3.1770_11_8.peg

9. histidinol dehydrogenase, EC 1.1.1.23
   Water + L-Histidinol + 2 Nicotinamide adenine dinucleotide -> 3 proton + L-histidine + 2 Nicotinamide adenine dinucleotide - reduced  (cytosol)
   Genes: 757425.3.1769_15.peg

10. L-histidinol:NAD+ oxidoreductase
   L-Histidinol + Nicotinamide adenine dinucleotide <-> proton + L-Histidinal + Nicotinamide adenine dinucleotide - reduced  (cytosol)
   Genes: ICDCCJ07001_RS07975

11. L-histidinal:NAD+ oxidoreductase
   Water + L-Histidinal + Nicotinamide adenine dinucleotide -> 2 proton + L-histidine + Nicotinamide adenine dinucleotide - reduced  (cytosol)
   Genes: ICDCCJ07001_RS07975

12. iad[c] amidohydrolase, EC 3.5.1.4
   Water + Indole-3-acetamide -> indole-3-acetate + Ammonium  (cytosol)
   Genes: ICDCCJ07001_RS04875

Subsystem: Histidine metabolism